# Phosphotransferase system (PTS) - Rhodococcus sp. WB1
KEGG pathway rhow02060
Organism: Rhodococcus sp. WB1 (Prokaryotes > Bacteria > Actinomycetota > Rhodococcus)
The steps and any description are KEGG's general ones. This genome's genes are matched to them by orthology.
Class: Environmental Information Processing > Membrane transport

## Interactions and regulation (reference wiring, genes placed by orthology)
- Key: -> activation, -| inhibition, => induced expression, =| repressed expression, --- binding, -+- dissociation, ..> indirect effect, -/- lost interaction, ... state change.
- A4U64_12700 [ptsI] -> A4U64_12720 [ptsH] (phosphorylation)
- A4U64_12720 [ptsH] -> A4U64_12715 [fruA] (phosphorylation)
- A4U64_05045 [fruK]/A4U64_12710 [fruK] is linked to beta-D-Fructose 1,6-bisphosphate (relation type not given)

## Genes
- A4U64_12700: phosphoenolpyruvate--protein phosphotransferase [K08483; EC 2.7.3.9]
- A4U64_12720: serine kinase [K02784]
- A4U64_12715: PTS lactose transporter subunit IIC [K02770; EC 2.7.1.202]
- A4U64_05045: phosphofructokinase [K00882; EC 2.7.1.56]
- A4U64_12710: 1-phosphofructokinase [K00882; EC 2.7.1.56]
